JX_bin_29_pep (JianfengLiu1/Biohydrogen_GEMs_iMeta): Folate Metabolism
Organism: an organism or community that the file does not name
6 reactions and 3 genes.
The model file names no subsystems; reactions are grouped by the subsystem or pathway that their identifiers have in BiGG, VMH, KEGG or MetaCyc, so a group may be only a fragment of its pathway.

1. Methylenetetrahydrofolate dehydrogenase (NADP), EC 1.5.1.5
   5,10-Methylenetetrahydrofolate + NADP+ <-> 5,10-Methenyltetrahydrofolate + NADPH  (cytosol)
   Genes: JX_bin_29_GM000091

2. Methenyltetrahydrofolate cyclohydrolase, EC 1.5.1.15, 3.5.4.9
   H2O + 5,10-Methenyltetrahydrofolate <-> 10-Formyltetrahydrofolate + H+  (cytosol)
   Genes: JX_bin_29_GM000091 or JX_bin_29_GM000898

3. Tetrahydrofolate aminomethyltransferase, EC 2.1.2.10
   H2O + 5,10-Methenyltetrahydrofolate -> 5-Formyltetrahydrofolate + H+  (cytosol)
   Genes: JX_bin_29_GM000255

4. 5-Formyltetrahydrofolate, EC 2.1.2.5
   5-Formyltetrahydrofolate + L-Glutamate -> N-Formyl-L-glutamate + 5,6,7,8-Tetrahydrofolate  (cytosol)

5. Formate-tetrahydrofolate ligase, EC 6.3.4.3
   ATP + Formate + 5,6,7,8-Tetrahydrofolate -> 10-Formyltetrahydrofolate + ADP + Phosphate  (cytosol)
   Genes: JX_bin_29_GM000898

6. Methylenetetrahydrofolate dehydrogenase  NAD, EC 1.5.1.15
   5,10-Methylenetetrahydrofolate + NAD+ -> 5,10-Methenyltetrahydrofolate + NADH  (cytosol)
   Genes: JX_bin_29_GM000091

Genes: JX_bin_29_GM000898, JX_bin_29_GM000091, JX_bin_29_GM000255